Lysine degradation - Clostridioides difficile R20291
KEGG pathway cdl00310
Organism: Clostridioides difficile R20291 (Prokaryotes > Bacteria > Clostridia > Clostridioides)
Genes are placed on KEGG's reference pathway by orthology. The organism may not use every step.
Class: Metabolism > Amino acid metabolism

Reactions
- Acetoacetyl-CoA => Acetyl-CoA. 2 Acetyl-CoA <=> CoA + Acetoacetyl-CoA (R00238, EC 2.3.1.9). Catalysed by acetyl-CoA C-acetyltransferase: thlA1 (CDR20291_0915), thlA2 (CDR20291_2564), CDR20291_2805.
- L-Lysine <=> D-Lysine (R00460, EC 5.1.1.10). Catalysed by amino-acid racemase: racX (CDR20291_1941), CDR20291_2154.
- Enzyme N6-(dihydrolipoyl)lysine => Enzyme N6-(lipoyl)lysine. Enzyme N6-(dihydrolipoyl)lysine + NAD+ <=> Enzyme N6-(lipoyl)lysine + NADH + H+ (R07618, EC 1.8.1.4). Catalysed by dihydrolipoyl dehydrogenase: acoL (CDR20291_0028), CDR20291_0650.
- Acetoacetate + Butanoyl-CoA => Acetoacetyl-CoA. Butanoyl-CoA + Acetoacetate <=> Butanoic acid + Acetoacetyl-CoA (R01365, EC 2.8.3.9). Catalysed by acetate CoA/acetoacetate CoA-transferase alpha subunit: ctfA (CDR20291_2565); acetate CoA/acetoacetate CoA-transferase beta subunit: ctfB (CDR20291_2566).
- (2R,5S)-2,5-Diaminohexanoate <=> 2-Amino-5-oxohexanoate. (2R,5S)-2,5-Diaminohexanoate + H2O + NAD+ <=> 2-Amino-5-oxohexanoate + Ammonia + NADH + H+ (R04687, EC 1.4.1.12). Catalysed by 2,4-diaminopentanoate dehydrogenase: CDR20291_0385.
- (2R,5S)-2,5-Diaminohexanoate <=> 2-Amino-5-oxohexanoate. (2R,5S)-2,5-Diaminohexanoate + H2O + NADP+ <=> 2-Amino-5-oxohexanoate + Ammonia + NADPH + H+ (R04688, EC 1.4.1.12). Catalysed by 2,4-diaminopentanoate dehydrogenase: CDR20291_0385.
- 4-Trimethylammoniobutanal => 4-Trimethylammoniobutanoate. 4-Trimethylammoniobutanal + NAD+ + H2O <=> 4-Trimethylammoniobutanoate + NADH + H+ (R03283, EC 1.2.1.3). Catalysed by aldehyde dehydrogenase (NAD+): aldH (CDR20291_2113).

Compounds on the reference map, across all species
Acetyl-CoA; 2-Oxoglutarate; Glycine; Succinate; L-Lysine; Thiamin diphosphate; Butanoyl-CoA; Acetoacetate; 2-Oxoadipate; Acetoacetyl-CoA; L-Pipecolate; 5-Aminopentanoate; N6-(L-1,3-Dicarboxypropyl)-L-lysine; (S)-2,3,4,5-Tetrahydropyridine-2-carboxylate; Carnitine; Glutarate; Glutaryl-CoA; D-Lysine; Crotonoyl-CoA; L-2-Aminoadipate; 5-Aminopentanamide; (R)-2-Hydroxyglutarate; (3S)-3,6-Diaminohexanoate; (S)-3-Hydroxybutanoyl-CoA; 4-Trimethylammoniobutanal; 4-Trimethylammoniobutanoate; (3S,5S)-3,5-Diaminohexanoate; Procollagen 5-hydroxy-L-lysine; (3S)-3-Hydroxy-N6,N6,N6-trimethyl-L-lysine; Cadaverine; Protein lysine; N6-Acetyl-L-lysine; 5-Acetamidopentanoate; (S)-2-Hydroxyglutarate; 6-Amino-2-oxohexanoate; 5-Oxopentanoate; 5-Phosphooxy-L-lysine; (S)-5-Amino-3-oxohexanoic acid; N6,N6,N6-Trimethyl-L-lysine; D-Lysopine; L-2-Aminoadipate 6-semialdehyde; Delta1-Piperideine-2-carboxylate; 5-(D-Galactosyloxy)-L-lysine-procollagen; (2R,5S)-2,5-Diaminohexanoate; L-3-Aminobutyryl-CoA; Protein N6-methyl-L-lysine; Protein N6,N6-dimethyl-L-lysine; Protein N6,N6,N6-trimethyl-L-lysine; 6-Acetamido-2-oxohexanoate; 2-Amino-5-oxohexanoate; [Dihydrolipoyllysine-residue succinyltransferase] S-glutaryldihydrolipoyllysine; 5-Aminopentanal; Enzyme N6-(lipoyl)lysine; Enzyme N6-(dihydrolipoyl)lysine; L-Hydroxylysine; 4-Carboxy-1-hydroxybutyryl-ThPP

Related pathways
- Citrate cycle (TCA cycle); Lysine biosynthesis; Biotin metabolism
